Cardiolipin Biosynthesis CL(14:0/16:0/a-17:0/a-17:0) (SMP0199991)

Organism: Homo sapiens
Category: Metabolite Pathway / Metabolic

Reactions among these elements:
1. Dihydroxyacetone phosphate + NADH => Glycerol 3-phosphate + NAD; catalyst: Glycerol-3-phosphate dehydrogenase [NAD(+)], cytoplasmic (GPD1)
2. CDP-DG(14:0/16:0) + Glycerol 3-phosphate => PGP(14:0/16:0) + Cytidine monophosphate; catalyst: CDP-diacylglycerol--glycerol-3-phosphate 3-phosphatidyltransferase, mitochondrial
3. Tetradecanoyl-CoA  + Glycerol 3-phosphate => Coenzyme A + LysoPA(14:0/0:0); catalyst: Glycerol-3-phosphate acyltransferase (GPAM), glycerol-3-phosphate acyltransferase

Proteins:
Glycerol-3-phosphate dehydrogenase [NAD(+)], cytoplasmic (GPD1, P21695); 1-Acyl-sn-glycerol-3-phosphate acyltransferase epsilon (AGPAT5, Q9NUQ2); Phosphatidate cytidylyltransferase 2 (CDS2, O95674); CDP-diacylglycerol--glycerol-3-phosphate 3-phosphatidyltransferase, mitochondrial (PGS1, Q32NB8); Phosphatidylglycerophosphatase and protein-tyrosine phosphatase 1 (PTPMT1, Q8WUK0); Cardiolipin synthase (CRLS1, Q9UJA2); Glycerol-3-phosphate acyltransferase

Genes in the diagram:
GPAM

Metabolites:
CDP-DG(14:0/16:0); CDP-DG(a-17:0/a-17:0); Coenzyme A; Cytidine monophosphate; Cytidine triphosphate; Dihydroxyacetone phosphate; Glycerol 3-phosphate; Hydrogen Ion; LysoPA(14:0/0:0); NAD; NADH; PA(14:0/16:0); PG(16:0/16:0); PGP(14:0/16:0); Phosphate; Pyrophosphate; Tetradecanoyl-CoA ; Water

Description:
Cardiolipin (CL) is an important component of the inner mitochondrial membrane where it constitutes about 20% of the total lipid composition. It is essential for the optimal function of numerous enzymes that are involved in mitochondrial energy metabolism (Wikipedia). Cardiolipin biosynthesis occurs mainly in the mitochondria, but there also exists an alternative synthesis route for CDP-diacylglycerol that takes place in the endoplasmic reticulum. This second route may supplement this pathway. All membrane-localized enzymes are coloured dark green in the image. First, dihydroxyacetone phosphate (or glycerone phosphate) from glycolysis is used by the cytosolic enzyme glycerol-3-phosphate dehydrogenase [NAD(+)] to synthesize sn-glycerol 3-phosphate. Second, the mitochondrial outer membrane enzyme glycerol-3-phosphate acyltransferase esterifies an acyl-group to the sn-1 position of sn-glycerol 3-phosphate to form 1-acyl-sn-glycerol 3-phosphate (lysophosphatidic acid or LPA). Third, the enzyme 1-acyl-sn-glycerol-3-phosphate acyltransferase converts LPA into phosphatidic acid (PA or 1,2-diacyl-sn-glycerol 3-phosphate) by esterifying an acyl-group to the sn-2 position of the glycerol backbone. PA is then transferred to the inner mitochondrial membrane to continue cardiolipin synthesis. Fourth, magnesium-dependent phosphatidate cytidylyltransferase catalyzes the conversion of PA into CDP-diacylglycerol. Fifth, CDP-diacylglycerol--glycerol-3-phosphate 3-phosphatidyltransferase synthesizes phosphatidylglycerophosphate (PGP). Sixth, phosphatidylglycerophosphatase and protein-tyrosine phosphatase dephosphorylates PGP to form phosphatidylglycerol (PG). Last, cardiolipin synthase catalyzes the synthesis of cardiolipin by transferring a phosphatidyl group from a second CDP-diacylglycerol to PG. It requires a divalent metal cation cofactor.

References:
PMID 16678169, PMID 21173190, PMID 22409430, PMID 16460752, PMID 24549054, PMID 7772607, PMID 14702039, PMID 17974005